Path2Models BMID000000142536: Novobiocin biosynthesis
Organism: Corynebacterium pseudotuberculosis (strain C231)
2 reactions and 4 genes.
The model assigns no subsystems; reactions are grouped by the KEGG pathway of their KEGG reaction, so a group may be only a fragment of its pathway. Arrows are two-way because the pipeline did not curate directions.

reaction | equation | compartment | EC | gene rule | PMID
L-tyrosine:2-oxoglutarate aminotransferase | 2-oxoglutarate + L-tyrosine zwitterion <-> 3-(4-hydroxyphenyl)pyruvate + L-glutamate | intracellular | 2.6.1.1, 2.6.1.5, 2.6.1.57, 2.6.1.9 | CpC231_0122 or CpC231_1357 or CpC231_1491 | -
Prephenate:NAD+ oxidoreductase(decarboxylating) | prephenate + NAD(+) <-> NADH(2-) + CO(2) + 3-(4-hydroxyphenyl)pyruvate | intracellular | 1.3.1.12, 1.3.1.43, 1.3.1.52 | CpC231_0133 | -